One subsystem of P. dorei H1 (complicatedZ/CGP), a genome-scale metabolic model of an organism or community that the file does not name: 10 reactions and 7 genes.
The model file names no subsystems; reactions are grouped by the subsystem or pathway that their identifiers have in BiGG, VMH, KEGG or MetaCyc, so a group may be only a fragment of its pathway.

- 1-deoxy-D-xylulose5-phosphate + 3-Amino-2-oxopropyl phosphate -> 2 H2O + Phosphate + H+ + Pyridoxine phosphate in the cytosol. pyridoxine 5'-phosphate synthase (EC 2.6.99.2), encoded by DHBNJBAL_03300.
- O2 + Pyridoxine phosphate -> Pyridoxal phosphate + H2O2 in the cytosol. Pyridoxine 5-phosphate:oxygen oxidoreductase (deaminating) (EC 1.4.3.5), encoded by DHBNJBAL_01356.
- NAD + 4-(Phosphonooxy)-threonine <-> NADH + H+ + 2-Amino-3-oxo-4-phosphonooxybutyrate in the cytosol. NAD-dependent threonine 4-phosphate dehydrogenase (EC 1.1.1.262), encoded by DHBNJBAL_01083.
- NAD + 4-Phosphoerythronate <-> NADH + H+ + 2-Oxo-3-hydroxy-4-phosphobutanoate in the cytosol. 4-phospho-D-erythronate:NAD+ 2-oxidoreductase (EC 1.1.1.290), encoded by DHBNJBAL_04015.
- 2-Oxoglutarate + 4-(Phosphonooxy)-threonine <-> L-Glutamate + 2-Oxo-3-hydroxy-4-phosphobutanoate in the cytosol. O-Phospho-4-hydroxy-L-threonine:2-oxoglutarate aminotransferase (EC 2.6.1.52), encoded by DHBNJBAL_01858.
- ATP + Pyridoxal -> ADP + Pyridoxal phosphate + H+ in the cytosol. ATP:pyridoxal 5'-phosphotransferase (EC 2.7.1.35), encoded by DHBNJBAL_03830.
- H2O + 4-(Phosphonooxy)-threonine -> Phosphate + 4-Hydroxy-L-threonine in the cytosol. O-Phospho-4-hydroxy-L-threonine phospho-lyase (adding water) (EC 4.2.3.1), encoded by DHBNJBAL_00211.
- ATP + Pyridoxol -> ADP + H+ + Pyridoxine phosphate in the cytosol. ATP:pyridoxine 5'-phosphotransferase (EC 2.7.1.-, 2.7.1.35), encoded by DHBNJBAL_03830.
- ATP + PM -> ADP + H+ + Pyridoxamine phosphate in the cytosol. ATP:pyridoxal 5'-phosphotransferase (EC 2.7.1.35), encoded by DHBNJBAL_03830.
- H2O + O2 + Pyridoxamine phosphate -> NH3 + Pyridoxal phosphate + H2O2 in the cytosol. Pyridoxamine-5'-phosphate:oxygen oxidoreductase (deaminating) (EC 1.4.3.5), encoded by DHBNJBAL_01356.

Genes: DHBNJBAL_03300, DHBNJBAL_01356, DHBNJBAL_01083, DHBNJBAL_04015, DHBNJBAL_03830, DHBNJBAL_00211, DHBNJBAL_01858

Subsystem: Vitamin B6 metabolism